# Vitamin B6 metabolism - Xanthomonas oryzae pv. oryzicola CFBP7342
KEGG pathway xoz00750
Organism: Xanthomonas oryzae pv. oryzicola CFBP7342 (Prokaryotes > Bacteria > other Gammaproteobacteria > Xanthomonas)
Projected from a reference pathway through KEGG orthologs, so not all of it need apply to this organism.
Only part of this genome's gene assignments is listed here.
Class: Metabolism > Metabolism of cofactors and vitamins

[Pyridoxal phosphate biosynthesis, erythrose-4P => pyridoxal-P (module M00124, partly present)]
1. D-Erythrose 4-phosphate <=> 4-Phospho-D-erythronate. Reaction R01825.
2. 4-Phospho-D-erythronate <=> 2-Oxo-3-hydroxy-4-phosphobutanoate. Reaction R04210.
3. 2-Oxo-3-hydroxy-4-phosphobutanoate <=> O-Phospho-4-hydroxy-L-threonine. O-Phospho-4-hydroxy-L-threonine + 2-Oxoglutarate <=> 2-Oxo-3-hydroxy-4-phosphobutanoate + L-Glutamate (R05085, EC 2.6.1.52). Catalysed by phosphoserine aminotransferase: BE73_13940.
4. O-Phospho-4-hydroxy-L-threonine => 2-Amino-3-oxo-4-phosphonooxybutyrate. O-Phospho-4-hydroxy-L-threonine + NAD+ <=> 2-Amino-3-oxo-4-phosphonooxybutyrate + NADH + H+ (R05681, EC 1.1.1.262). Catalysed by 4-hydroxythreonine-4-phosphate dehydrogenase: BE73_19815.
5. 2-Amino-3-oxo-4-phosphonooxybutyrate => 3-Amino-2-oxopropyl phosphate. 2-Amino-3-oxo-4-phosphonooxybutyrate <=> 3-Amino-2-oxopropyl phosphate + CO2 (R07406, EC 1.1.1.262). Catalysed by 4-hydroxythreonine-4-phosphate dehydrogenase: BE73_19815.
6. 3-Amino-2-oxopropyl phosphate => Pyridoxine phosphate. 3-Amino-2-oxopropyl phosphate + 1-Deoxy-D-xylulose 5-phosphate <=> Pyridoxine phosphate + Orthophosphate + 2 H2O (R05838, EC 2.6.99.2). Catalysed by pyridoxine 5-phosphate synthase: BE73_00065.
7. Pyridoxine phosphate => Pyridoxal phosphate. Pyridoxine phosphate + Oxygen <=> Hydrogen peroxide + Pyridoxal phosphate (R00278, EC 1.4.3.5). Catalysed by pyridoxamine 5'-phosphate oxidase: BE73_16415.

[Further reactions]
- O-Phospho-4-hydroxy-L-threonine => 4-Hydroxy-L-threonine. O-Phospho-4-hydroxy-L-threonine + H2O <=> 4-Hydroxy-L-threonine + Orthophosphate (R05086, EC 4.2.3.1). Catalysed by threonine synthase: BE73_10475.
- Pyridoxal => Pyridoxal phosphate. ATP + Pyridoxal <=> ADP + Pyridoxal phosphate (R00174, EC 2.7.1.35). Catalysed by pyridoxine kinase: BE73_14730.
- Pyridoxine <=> Pyridoxal. Pyridoxine + Oxygen <=> Pyridoxal + Hydrogen peroxide (R01711, EC 1.4.3.5). Catalysed by pyridoxamine 5'-phosphate oxidase: BE73_16415.
- Pyridoxine => Pyridoxine phosphate. ATP + Pyridoxine <=> ADP + Pyridoxine phosphate (R01909, EC 2.7.1.35). Catalysed by pyridoxine kinase: BE73_14730.
- Pyridoxamine phosphate => Pyridoxal phosphate. Pyridoxamine phosphate + H2O + Oxygen <=> Pyridoxal phosphate + Ammonia + Hydrogen peroxide (R00277, EC 1.4.3.5). Catalysed by pyridoxamine 5'-phosphate oxidase: BE73_16415.
- Pyridoxamine <=> Pyridoxal. Pyridoxamine + H2O + Oxygen <=> Pyridoxal + Ammonia + Hydrogen peroxide (R01710, EC 1.4.3.5). Catalysed by pyridoxamine 5'-phosphate oxidase: BE73_16415.
- Pyridoxamine => Pyridoxamine phosphate. ATP + Pyridoxamine <=> ADP + Pyridoxamine phosphate (R02493, EC 2.7.1.35). Catalysed by pyridoxine kinase: BE73_14730.
